One subsystem of Model Exported from COBRA Toolbox (emilpaulitz/PCM), a genome-scale metabolic model of an organism or community that the file does not name: 1530 reactions and 107 genes (part 44 of 60).

1156. photosystem II, EC 1.10.3.9
   2 H2O, water [chloroplast] + 4 H+, proton [chloroplast] + 4 Photon [chloroplast] + 2 Plastoquinone-9 [chloroplast] + 0.00847227 prot_G00279 [chloroplast] + 0.0043989 prot_G00287 [chloroplast] + 0.00585607 prot_G00307 [chloroplast] + 0.00411388 prot_G00566 [chloroplast] + 0.00354605 prot_G00567 [chloroplast] + 0.00863284 prot_G00585 [chloroplast] + 0.0105903 prot_G00714 [chloroplast] + 0.00334461 prot_G00915 [chloroplast] + 0.00721216 prot_G01119 [chloroplast] + 0.0170967 prot_G01589 [chloroplast] + 0.0118793 prot_G01643 [chloroplast] + 0.00340117 prot_G01676 [chloroplast] + 0.0266649 prot_G01705 [chloroplast] + 0.0114665 prot_G01724 [chloroplast] + 0.00342562 prot_P56779 [chloroplast] + 0.00150243 prot_P56781 [chloroplast] + 0.0025454 prot_P56782 [chloroplast] + 0.00239724 prot_P56790 [chloroplast] + 0.00163125 prot_P60129 [chloroplast] + 0.00139477 prot_P61839 [chloroplast] + 0.00161446 prot_P62095 [chloroplast] + 0.00152104 prot_P62100 [chloroplast] + 0.00138054 prot_P62109 [chloroplast] + 0.00172321 prot_P62113 [chloroplast] -> O2, oxygen [chloroplast] + 4 H+, proton [thylakoidLumen] + 2 Plastoquinol-9 [chloroplast]
   Genes: ATTaz_0_CG10310 and ATTaz_0_CG10360 and ATTaz_0_CG10700 and ATTaz_0_CG10860 and ATTaz_0_CG11200 and ATTaz_0_1G42060 and ATTaz_0_1G59500 and ATTaz_0_1G70150 and ATTaz_0_2G13910 and ATTaz_0_2G29660 and ATTaz_0_2G29860 and ATTaz_0_3G30370 and ATTaz_0_3G46400 and ATTaz_0_4G28460 and AtCg00070 and AtCg00080 and AtCg00220 and AtCg00300 and AtCg00550 and AtCg00560 and AtCg00570 and AtCg00580 and AtCg00690 and AtCg00700

1157. photosystem II, EC 1.10.3.9
   2 H2O, water [chloroplast] + 4 H+, proton [chloroplast] + 4 Photon [chloroplast] + 2 Plastoquinone-9 [chloroplast] + 0.00847227 prot_G00279 [chloroplast] + 0.0043989 prot_G00287 [chloroplast] + 0.00585607 prot_G00307 [chloroplast] + 0.00411388 prot_G00566 [chloroplast] + 0.00354605 prot_G00567 [chloroplast] + 0.00863284 prot_G00585 [chloroplast] + 0.0105903 prot_G00714 [chloroplast] + 0.00334461 prot_G00915 [chloroplast] + 0.00721216 prot_G01119 [chloroplast] + 0.00340117 prot_G01624 [chloroplast] + 0.0118793 prot_G01643 [chloroplast] + 0.0266649 prot_G01705 [chloroplast] + 0.0170967 prot_G01706 [chloroplast] + 0.0114665 prot_G01724 [chloroplast] + 0.00342562 prot_P56779 [chloroplast] + 0.00150243 prot_P56781 [chloroplast] + 0.0025454 prot_P56782 [chloroplast] + 0.00239724 prot_P56790 [chloroplast] + 0.00163125 prot_P60129 [chloroplast] + 0.00139477 prot_P61839 [chloroplast] + 0.00161446 prot_P62095 [chloroplast] + 0.00152104 prot_P62100 [chloroplast] + 0.00138054 prot_P62109 [chloroplast] + 0.00172321 prot_P62113 [chloroplast] -> O2, oxygen [chloroplast] + 4 H+, proton [thylakoidLumen] + 2 Plastoquinol-9 [chloroplast]
   Genes: ATTaz_0_CG10310 and ATTaz_0_CG10360 and ATTaz_0_CG10570 and ATTaz_0_CG10990 and ATTaz_0_CG11200 and ATTaz_0_1G42060 and ATTaz_0_1G59500 and ATTaz_0_1G70150 and ATTaz_0_2G13910 and ATTaz_0_2G29660 and ATTaz_0_2G29860 and ATTaz_0_3G30370 and ATTaz_0_3G46400 and ATTaz_0_4G28460 and AtCg00070 and AtCg00080 and AtCg00220 and AtCg00300 and AtCg00550 and AtCg00560 and AtCg00570 and AtCg00580 and AtCg00690 and AtCg00700

1158. photosystem II, EC 1.10.3.9
   2 H2O, water [chloroplast] + 4 H+, proton [chloroplast] + 4 Photon [chloroplast] + 2 Plastoquinone-9 [chloroplast] + 0.00847227 prot_G00279 [chloroplast] + 0.0043989 prot_G00287 [chloroplast] + 0.00585607 prot_G00307 [chloroplast] + 0.00411388 prot_G00566 [chloroplast] + 0.00354605 prot_G00567 [chloroplast] + 0.00863284 prot_G00585 [chloroplast] + 0.0105903 prot_G00714 [chloroplast] + 0.00334461 prot_G00915 [chloroplast] + 0.00721216 prot_G01119 [chloroplast] + 0.0170967 prot_G01597 [chloroplast] + 0.0118793 prot_G01643 [chloroplast] + 0.00340117 prot_G01683 [chloroplast] + 0.0266649 prot_G01705 [chloroplast] + 0.0114665 prot_G01724 [chloroplast] + 0.00342562 prot_P56779 [chloroplast] + 0.00150243 prot_P56781 [chloroplast] + 0.0025454 prot_P56782 [chloroplast] + 0.00239724 prot_P56790 [chloroplast] + 0.00163125 prot_P60129 [chloroplast] + 0.00139477 prot_P61839 [chloroplast] + 0.00161446 prot_P62095 [chloroplast] + 0.00152104 prot_P62100 [chloroplast] + 0.00138054 prot_P62109 [chloroplast] + 0.00172321 prot_P62113 [chloroplast] -> O2, oxygen [chloroplast] + 4 H+, proton [thylakoidLumen] + 2 Plastoquinol-9 [chloroplast]
   Genes: ATTaz_0_CG10310 and ATTaz_0_CG10360 and ATTaz_0_CG10560 and ATTaz_0_CG11000 and ATTaz_0_CG11200 and ATTaz_0_1G42060 and ATTaz_0_1G59500 and ATTaz_0_1G70150 and ATTaz_0_2G13910 and ATTaz_0_2G29660 and ATTaz_0_2G29860 and ATTaz_0_3G30370 and ATTaz_0_3G46400 and ATTaz_0_4G28460 and AtCg00070 and AtCg00080 and AtCg00220 and AtCg00300 and AtCg00550 and AtCg00560 and AtCg00570 and AtCg00580 and AtCg00690 and AtCg00700

1159. photosystem II, EC 1.10.3.9
   2 H2O, water [chloroplast] + 4 H+, proton [chloroplast] + 4 Photon [chloroplast] + 2 Plastoquinone-9 [chloroplast] + 0.00847227 prot_G00279 [chloroplast] + 0.0043989 prot_G00287 [chloroplast] + 0.00585607 prot_G00307 [chloroplast] + 0.00411388 prot_G00566 [chloroplast] + 0.00354605 prot_G00567 [chloroplast] + 0.00863284 prot_G00585 [chloroplast] + 0.0105903 prot_G00714 [chloroplast] + 0.00334461 prot_G00915 [chloroplast] + 0.00721216 prot_G01119 [chloroplast] + 0.0170967 prot_G01604 [chloroplast] + 0.00340117 prot_G01626 [chloroplast] + 0.0118793 prot_G01643 [chloroplast] + 0.00884852 prot_G01678 [chloroplast] + 0.0266649 prot_G01705 [chloroplast] + 0.00342562 prot_P56779 [chloroplast] + 0.00150243 prot_P56781 [chloroplast] + 0.0025454 prot_P56782 [chloroplast] + 0.00239724 prot_P56790 [chloroplast] + 0.00163125 prot_P60129 [chloroplast] + 0.00139477 prot_P61839 [chloroplast] + 0.00161446 prot_P62095 [chloroplast] + 0.00152104 prot_P62100 [chloroplast] + 0.00138054 prot_P62109 [chloroplast] + 0.00172321 prot_P62113 [chloroplast] -> O2, oxygen [chloroplast] + 4 H+, proton [thylakoidLumen] + 2 Plastoquinol-9 [chloroplast]
   Genes: ATTaz_0_CG10250 and ATTaz_0_CG10360 and ATTaz_0_CG10710 and ATTaz_0_CG10850 and ATTaz_0_CG11200 and ATTaz_0_1G42060 and ATTaz_0_1G59500 and ATTaz_0_1G70150 and ATTaz_0_2G13910 and ATTaz_0_2G29660 and ATTaz_0_2G29860 and ATTaz_0_3G30370 and ATTaz_0_3G46400 and ATTaz_0_4G28460 and AtCg00070 and AtCg00080 and AtCg00220 and AtCg00300 and AtCg00550 and AtCg00560 and AtCg00570 and AtCg00580 and AtCg00690 and AtCg00700

1160. photosystem II, EC 1.10.3.9
   2 H2O, water [chloroplast] + 4 H+, proton [chloroplast] + 4 Photon [chloroplast] + 2 Plastoquinone-9 [chloroplast] + 0.00847227 prot_G00279 [chloroplast] + 0.0043989 prot_G00287 [chloroplast] + 0.00585607 prot_G00307 [chloroplast] + 0.00411388 prot_G00566 [chloroplast] + 0.00354605 prot_G00567 [chloroplast] + 0.00863284 prot_G00585 [chloroplast] + 0.0105903 prot_G00714 [chloroplast] + 0.00334461 prot_G00915 [chloroplast] + 0.00721216 prot_G01119 [chloroplast] + 0.0170967 prot_G01589 [chloroplast] + 0.0118793 prot_G01643 [chloroplast] + 0.00340117 prot_G01676 [chloroplast] + 0.00884852 prot_G01678 [chloroplast] + 0.0266649 prot_G01705 [chloroplast] + 0.00342562 prot_P56779 [chloroplast] + 0.00150243 prot_P56781 [chloroplast] + 0.0025454 prot_P56782 [chloroplast] + 0.00239724 prot_P56790 [chloroplast] + 0.00163125 prot_P60129 [chloroplast] + 0.00139477 prot_P61839 [chloroplast] + 0.00161446 prot_P62095 [chloroplast] + 0.00152104 prot_P62100 [chloroplast] + 0.00138054 prot_P62109 [chloroplast] + 0.00172321 prot_P62113 [chloroplast] -> O2, oxygen [chloroplast] + 4 H+, proton [thylakoidLumen] + 2 Plastoquinol-9 [chloroplast]
   Genes: ATTaz_0_CG10250 and ATTaz_0_CG10360 and ATTaz_0_CG10700 and ATTaz_0_CG10860 and ATTaz_0_CG11200 and ATTaz_0_1G42060 and ATTaz_0_1G59500 and ATTaz_0_1G70150 and ATTaz_0_2G13910 and ATTaz_0_2G29660 and ATTaz_0_2G29860 and ATTaz_0_3G30370 and ATTaz_0_3G46400 and ATTaz_0_4G28460 and AtCg00070 and AtCg00080 and AtCg00220 and AtCg00300 and AtCg00550 and AtCg00560 and AtCg00570 and AtCg00580 and AtCg00690 and AtCg00700

1161. photosystem II, EC 1.10.3.9
   2 H2O, water [chloroplast] + 4 H+, proton [chloroplast] + 4 Photon [chloroplast] + 2 Plastoquinone-9 [chloroplast] + 0.00847227 prot_G00279 [chloroplast] + 0.0043989 prot_G00287 [chloroplast] + 0.00585607 prot_G00307 [chloroplast] + 0.00411388 prot_G00566 [chloroplast] + 0.00354605 prot_G00567 [chloroplast] + 0.00863284 prot_G00585 [chloroplast] + 0.0105903 prot_G00714 [chloroplast] + 0.00334461 prot_G00915 [chloroplast] + 0.00721216 prot_G01119 [chloroplast] + 0.00340117 prot_G01624 [chloroplast] + 0.0118793 prot_G01643 [chloroplast] + 0.00884852 prot_G01678 [chloroplast] + 0.0266649 prot_G01705 [chloroplast] + 0.0170967 prot_G01706 [chloroplast] + 0.00342562 prot_P56779 [chloroplast] + 0.00150243 prot_P56781 [chloroplast] + 0.0025454 prot_P56782 [chloroplast] + 0.00239724 prot_P56790 [chloroplast] + 0.00163125 prot_P60129 [chloroplast] + 0.00139477 prot_P61839 [chloroplast] + 0.00161446 prot_P62095 [chloroplast] + 0.00152104 prot_P62100 [chloroplast] + 0.00138054 prot_P62109 [chloroplast] + 0.00172321 prot_P62113 [chloroplast] -> O2, oxygen [chloroplast] + 4 H+, proton [thylakoidLumen] + 2 Plastoquinol-9 [chloroplast]
   Genes: ATTaz_0_CG10250 and ATTaz_0_CG10360 and ATTaz_0_CG10570 and ATTaz_0_CG10990 and ATTaz_0_CG11200 and ATTaz_0_1G42060 and ATTaz_0_1G59500 and ATTaz_0_1G70150 and ATTaz_0_2G13910 and ATTaz_0_2G29660 and ATTaz_0_2G29860 and ATTaz_0_3G30370 and ATTaz_0_3G46400 and ATTaz_0_4G28460 and AtCg00070 and AtCg00080 and AtCg00220 and AtCg00300 and AtCg00550 and AtCg00560 and AtCg00570 and AtCg00580 and AtCg00690 and AtCg00700

1162. photosystem II, EC 1.10.3.9
   2 H2O, water [chloroplast] + 4 H+, proton [chloroplast] + 4 Photon [chloroplast] + 2 Plastoquinone-9 [chloroplast] + 0.00847227 prot_G00279 [chloroplast] + 0.0043989 prot_G00287 [chloroplast] + 0.00585607 prot_G00307 [chloroplast] + 0.00411388 prot_G00566 [chloroplast] + 0.00354605 prot_G00567 [chloroplast] + 0.00863284 prot_G00585 [chloroplast] + 0.0105903 prot_G00714 [chloroplast] + 0.00334461 prot_G00915 [chloroplast] + 0.00721216 prot_G01119 [chloroplast] + 0.0170967 prot_G01597 [chloroplast] + 0.0118793 prot_G01643 [chloroplast] + 0.00884852 prot_G01678 [chloroplast] + 0.00340117 prot_G01683 [chloroplast] + 0.0266649 prot_G01705 [chloroplast] + 0.00342562 prot_P56779 [chloroplast] + 0.00150243 prot_P56781 [chloroplast] + 0.0025454 prot_P56782 [chloroplast] + 0.00239724 prot_P56790 [chloroplast] + 0.00163125 prot_P60129 [chloroplast] + 0.00139477 prot_P61839 [chloroplast] + 0.00161446 prot_P62095 [chloroplast] + 0.00152104 prot_P62100 [chloroplast] + 0.00138054 prot_P62109 [chloroplast] + 0.00172321 prot_P62113 [chloroplast] -> O2, oxygen [chloroplast] + 4 H+, proton [thylakoidLumen] + 2 Plastoquinol-9 [chloroplast]
   Genes: ATTaz_0_CG10250 and ATTaz_0_CG10360 and ATTaz_0_CG10560 and ATTaz_0_CG11000 and ATTaz_0_CG11200 and ATTaz_0_1G42060 and ATTaz_0_1G59500 and ATTaz_0_1G70150 and ATTaz_0_2G13910 and ATTaz_0_2G29660 and ATTaz_0_2G29860 and ATTaz_0_3G30370 and ATTaz_0_3G46400 and ATTaz_0_4G28460 and AtCg00070 and AtCg00080 and AtCg00220 and AtCg00300 and AtCg00550 and AtCg00560 and AtCg00570 and AtCg00580 and AtCg00690 and AtCg00700

1163. photosystem II, EC 1.10.3.9
   2 H2O, water [chloroplast] + 4 H+, proton [chloroplast] + 4 Photon [chloroplast] + 2 Plastoquinone-9 [chloroplast] + 0.00847227 prot_G00279 [chloroplast] + 0.0043989 prot_G00287 [chloroplast] + 0.00585607 prot_G00307 [chloroplast] + 0.00411388 prot_G00566 [chloroplast] + 0.00354605 prot_G00567 [chloroplast] + 0.00863284 prot_G00585 [chloroplast] + 0.0105903 prot_G00714 [chloroplast] + 0.00334461 prot_G00915 [chloroplast] + 0.00721216 prot_G01119 [chloroplast] + 0.0170967 prot_G01604 [chloroplast] + 0.00340117 prot_G01624 [chloroplast] + 0.0118793 prot_G01643 [chloroplast] + 0.0266649 prot_G01705 [chloroplast] + 0.0114665 prot_G01724 [chloroplast] + 0.00342562 prot_P56779 [chloroplast] + 0.00150243 prot_P56781 [chloroplast] + 0.0025454 prot_P56782 [chloroplast] + 0.00239724 prot_P56790 [chloroplast] + 0.00163125 prot_P60129 [chloroplast] + 0.00139477 prot_P61839 [chloroplast] + 0.00161446 prot_P62095 [chloroplast] + 0.00152104 prot_P62100 [chloroplast] + 0.00138054 prot_P62109 [chloroplast] + 0.00172321 prot_P62113 [chloroplast] -> O2, oxygen [chloroplast] + 4 H+, proton [thylakoidLumen] + 2 Plastoquinol-9 [chloroplast]
   Genes: ATTaz_0_CG10310 and ATTaz_0_CG10360 and ATTaz_0_CG10570 and ATTaz_0_CG10850 and ATTaz_0_CG11200 and ATTaz_0_1G42060 and ATTaz_0_1G59500 and ATTaz_0_1G70150 and ATTaz_0_2G13910 and ATTaz_0_2G29660 and ATTaz_0_2G29860 and ATTaz_0_3G30370 and ATTaz_0_3G46400 and ATTaz_0_4G28460 and AtCg00070 and AtCg00080 and AtCg00220 and AtCg00300 and AtCg00550 and AtCg00560 and AtCg00570 and AtCg00580 and AtCg00690 and AtCg00700

1164. photosystem II, EC 1.10.3.9
   2 H2O, water [chloroplast] + 4 H+, proton [chloroplast] + 4 Photon [chloroplast] + 2 Plastoquinone-9 [chloroplast] + 0.00847227 prot_G00279 [chloroplast] + 0.0043989 prot_G00287 [chloroplast] + 0.00585607 prot_G00307 [chloroplast] + 0.00411388 prot_G00566 [chloroplast] + 0.00354605 prot_G00567 [chloroplast] + 0.00863284 prot_G00585 [chloroplast] + 0.0105903 prot_G00714 [chloroplast] + 0.00334461 prot_G00915 [chloroplast] + 0.00721216 prot_G01119 [chloroplast] + 0.0170967 prot_G01597 [chloroplast] + 0.0118793 prot_G01643 [chloroplast] + 0.00340117 prot_G01676 [chloroplast] + 0.0266649 prot_G01705 [chloroplast] + 0.0114665 prot_G01724 [chloroplast] + 0.00342562 prot_P56779 [chloroplast] + 0.00150243 prot_P56781 [chloroplast] + 0.0025454 prot_P56782 [chloroplast] + 0.00239724 prot_P56790 [chloroplast] + 0.00163125 prot_P60129 [chloroplast] + 0.00139477 prot_P61839 [chloroplast] + 0.00161446 prot_P62095 [chloroplast] + 0.00152104 prot_P62100 [chloroplast] + 0.00138054 prot_P62109 [chloroplast] + 0.00172321 prot_P62113 [chloroplast] -> O2, oxygen [chloroplast] + 4 H+, proton [thylakoidLumen] + 2 Plastoquinol-9 [chloroplast]
   Genes: ATTaz_0_CG10310 and ATTaz_0_CG10360 and ATTaz_0_CG10560 and ATTaz_0_CG10860 and ATTaz_0_CG11200 and ATTaz_0_1G42060 and ATTaz_0_1G59500 and ATTaz_0_1G70150 and ATTaz_0_2G13910 and ATTaz_0_2G29660 and ATTaz_0_2G29860 and ATTaz_0_3G30370 and ATTaz_0_3G46400 and ATTaz_0_4G28460 and AtCg00070 and AtCg00080 and AtCg00220 and AtCg00300 and AtCg00550 and AtCg00560 and AtCg00570 and AtCg00580 and AtCg00690 and AtCg00700

1165. photosystem II, EC 1.10.3.9
   2 H2O, water [chloroplast] + 4 H+, proton [chloroplast] + 4 Photon [chloroplast] + 2 Plastoquinone-9 [chloroplast] + 0.00847227 prot_G00279 [chloroplast] + 0.0043989 prot_G00287 [chloroplast] + 0.00585607 prot_G00307 [chloroplast] + 0.00411388 prot_G00566 [chloroplast] + 0.00354605 prot_G00567 [chloroplast] + 0.00863284 prot_G00585 [chloroplast] + 0.00334461 prot_G00915 [chloroplast] + 0.00721216 prot_G01119 [chloroplast] + 0.0106272 prot_G01304 [chloroplast] + 0.00340117 prot_G01676 [chloroplast] + 0.00884852 prot_G01678 [chloroplast] + 0.0118793 prot_G01703 [chloroplast] + 0.0266649 prot_G01705 [chloroplast] + 0.0170967 prot_G01706 [chloroplast] + 0.00342562 prot_P56779 [chloroplast] + 0.00150243 prot_P56781 [chloroplast] + 0.0025454 prot_P56782 [chloroplast] + 0.00239724 prot_P56790 [chloroplast] + 0.00163125 prot_P60129 [chloroplast] + 0.00139477 prot_P61839 [chloroplast] + 0.00161446 prot_P62095 [chloroplast] + 0.00152104 prot_P62100 [chloroplast] + 0.00138054 prot_P62109 [chloroplast] + 0.00172321 prot_P62113 [chloroplast] -> O2, oxygen [chloroplast] + 4 H+, proton [thylakoidLumen] + 2 Plastoquinol-9 [chloroplast]
   Genes: ATTaz_0_CG10110 and ATTaz_0_CG10250 and ATTaz_0_CG10360 and ATTaz_0_CG10860 and ATTaz_0_CG10990 and ATTaz_0_1G42060 and ATTaz_0_1G59500 and ATTaz_0_1G70150 and ATTaz_0_2G13910 and ATTaz_0_2G29660 and ATTaz_0_2G29860 and ATTaz_0_3G30370 and ATTaz_0_4G28460 and ATTaz_0_5G64940 and AtCg00070 and AtCg00080 and AtCg00220 and AtCg00300 and AtCg00550 and AtCg00560 and AtCg00570 and AtCg00580 and AtCg00690 and AtCg00700

1166. photosystem II, EC 1.10.3.9
   2 H2O, water [chloroplast] + 4 H+, proton [chloroplast] + 4 Photon [chloroplast] + 2 Plastoquinone-9 [chloroplast] + 0.00847227 prot_G00279 [chloroplast] + 0.0043989 prot_G00287 [chloroplast] + 0.00585607 prot_G00307 [chloroplast] + 0.00411388 prot_G00566 [chloroplast] + 0.00354605 prot_G00567 [chloroplast] + 0.00863284 prot_G00585 [chloroplast] + 0.0105903 prot_G00714 [chloroplast] + 0.00334461 prot_G00915 [chloroplast] + 0.00721216 prot_G01119 [chloroplast] + 0.0170967 prot_G01589 [chloroplast] + 0.00340117 prot_G01626 [chloroplast] + 0.0118793 prot_G01643 [chloroplast] + 0.0266649 prot_G01705 [chloroplast] + 0.0114665 prot_G01724 [chloroplast] + 0.00342562 prot_P56779 [chloroplast] + 0.00150243 prot_P56781 [chloroplast] + 0.0025454 prot_P56782 [chloroplast] + 0.00239724 prot_P56790 [chloroplast] + 0.00163125 prot_P60129 [chloroplast] + 0.00139477 prot_P61839 [chloroplast] + 0.00161446 prot_P62095 [chloroplast] + 0.00152104 prot_P62100 [chloroplast] + 0.00138054 prot_P62109 [chloroplast] + 0.00172321 prot_P62113 [chloroplast] -> O2, oxygen [chloroplast] + 4 H+, proton [thylakoidLumen] + 2 Plastoquinol-9 [chloroplast]
   Genes: ATTaz_0_CG10310 and ATTaz_0_CG10360 and ATTaz_0_CG10700 and ATTaz_0_CG10710 and ATTaz_0_CG11200 and ATTaz_0_1G42060 and ATTaz_0_1G59500 and ATTaz_0_1G70150 and ATTaz_0_2G13910 and ATTaz_0_2G29660 and ATTaz_0_2G29860 and ATTaz_0_3G30370 and ATTaz_0_3G46400 and ATTaz_0_4G28460 and AtCg00070 and AtCg00080 and AtCg00220 and AtCg00300 and AtCg00550 and AtCg00560 and AtCg00570 and AtCg00580 and AtCg00690 and AtCg00700

1167. photosystem II, EC 1.10.3.9
   2 H2O, water [chloroplast] + 4 H+, proton [chloroplast] + 4 Photon [chloroplast] + 2 Plastoquinone-9 [chloroplast] + 0.00847227 prot_G00279 [chloroplast] + 0.0043989 prot_G00287 [chloroplast] + 0.00585607 prot_G00307 [chloroplast] + 0.00411388 prot_G00566 [chloroplast] + 0.00354605 prot_G00567 [chloroplast] + 0.00863284 prot_G00585 [chloroplast] + 0.0105903 prot_G00714 [chloroplast] + 0.00334461 prot_G00915 [chloroplast] + 0.00721216 prot_G01119 [chloroplast] + 0.0170967 prot_G01604 [chloroplast] + 0.00340117 prot_G01624 [chloroplast] + 0.0118793 prot_G01643 [chloroplast] + 0.00884852 prot_G01678 [chloroplast] + 0.0266649 prot_G01705 [chloroplast] + 0.00342562 prot_P56779 [chloroplast] + 0.00150243 prot_P56781 [chloroplast] + 0.0025454 prot_P56782 [chloroplast] + 0.00239724 prot_P56790 [chloroplast] + 0.00163125 prot_P60129 [chloroplast] + 0.00139477 prot_P61839 [chloroplast] + 0.00161446 prot_P62095 [chloroplast] + 0.00152104 prot_P62100 [chloroplast] + 0.00138054 prot_P62109 [chloroplast] + 0.00172321 prot_P62113 [chloroplast] -> O2, oxygen [chloroplast] + 4 H+, proton [thylakoidLumen] + 2 Plastoquinol-9 [chloroplast]
   Genes: ATTaz_0_CG10250 and ATTaz_0_CG10360 and ATTaz_0_CG10570 and ATTaz_0_CG10850 and ATTaz_0_CG11200 and ATTaz_0_1G42060 and ATTaz_0_1G59500 and ATTaz_0_1G70150 and ATTaz_0_2G13910 and ATTaz_0_2G29660 and ATTaz_0_2G29860 and ATTaz_0_3G30370 and ATTaz_0_3G46400 and ATTaz_0_4G28460 and AtCg00070 and AtCg00080 and AtCg00220 and AtCg00300 and AtCg00550 and AtCg00560 and AtCg00570 and AtCg00580 and AtCg00690 and AtCg00700

1168. photosystem II, EC 1.10.3.9
   2 H2O, water [chloroplast] + 4 H+, proton [chloroplast] + 4 Photon [chloroplast] + 2 Plastoquinone-9 [chloroplast] + 0.00847227 prot_G00279 [chloroplast] + 0.0043989 prot_G00287 [chloroplast] + 0.00585607 prot_G00307 [chloroplast] + 0.00411388 prot_G00566 [chloroplast] + 0.00354605 prot_G00567 [chloroplast] + 0.00863284 prot_G00585 [chloroplast] + 0.0105903 prot_G00714 [chloroplast] + 0.00334461 prot_G00915 [chloroplast] + 0.00721216 prot_G01119 [chloroplast] + 0.0170967 prot_G01597 [chloroplast] + 0.0118793 prot_G01643 [chloroplast] + 0.00340117 prot_G01676 [chloroplast] + 0.00884852 prot_G01678 [chloroplast] + 0.0266649 prot_G01705 [chloroplast] + 0.00342562 prot_P56779 [chloroplast] + 0.00150243 prot_P56781 [chloroplast] + 0.0025454 prot_P56782 [chloroplast] + 0.00239724 prot_P56790 [chloroplast] + 0.00163125 prot_P60129 [chloroplast] + 0.00139477 prot_P61839 [chloroplast] + 0.00161446 prot_P62095 [chloroplast] + 0.00152104 prot_P62100 [chloroplast] + 0.00138054 prot_P62109 [chloroplast] + 0.00172321 prot_P62113 [chloroplast] -> O2, oxygen [chloroplast] + 4 H+, proton [thylakoidLumen] + 2 Plastoquinol-9 [chloroplast]
   Genes: ATTaz_0_CG10250 and ATTaz_0_CG10360 and ATTaz_0_CG10560 and ATTaz_0_CG10860 and ATTaz_0_CG11200 and ATTaz_0_1G42060 and ATTaz_0_1G59500 and ATTaz_0_1G70150 and ATTaz_0_2G13910 and ATTaz_0_2G29660 and ATTaz_0_2G29860 and ATTaz_0_3G30370 and ATTaz_0_3G46400 and ATTaz_0_4G28460 and AtCg00070 and AtCg00080 and AtCg00220 and AtCg00300 and AtCg00550 and AtCg00560 and AtCg00570 and AtCg00580 and AtCg00690 and AtCg00700

1169. photosystem II, EC 1.10.3.9
   2 H2O, water [chloroplast] + 4 H+, proton [chloroplast] + 4 Photon [chloroplast] + 2 Plastoquinone-9 [chloroplast] + 0.00847227 prot_G00279 [chloroplast] + 0.0043989 prot_G00287 [chloroplast] + 0.00585607 prot_G00307 [chloroplast] + 0.00411388 prot_G00566 [chloroplast] + 0.00354605 prot_G00567 [chloroplast] + 0.00863284 prot_G00585 [chloroplast] + 0.0105903 prot_G00714 [chloroplast] + 0.00334461 prot_G00915 [chloroplast] + 0.00721216 prot_G01119 [chloroplast] + 0.0170967 prot_G01589 [chloroplast] + 0.00340117 prot_G01626 [chloroplast] + 0.0118793 prot_G01643 [chloroplast] + 0.00884852 prot_G01678 [chloroplast] + 0.0266649 prot_G01705 [chloroplast] + 0.00342562 prot_P56779 [chloroplast] + 0.00150243 prot_P56781 [chloroplast] + 0.0025454 prot_P56782 [chloroplast] + 0.00239724 prot_P56790 [chloroplast] + 0.00163125 prot_P60129 [chloroplast] + 0.00139477 prot_P61839 [chloroplast] + 0.00161446 prot_P62095 [chloroplast] + 0.00152104 prot_P62100 [chloroplast] + 0.00138054 prot_P62109 [chloroplast] + 0.00172321 prot_P62113 [chloroplast] -> O2, oxygen [chloroplast] + 4 H+, proton [thylakoidLumen] + 2 Plastoquinol-9 [chloroplast]
   Genes: ATTaz_0_CG10250 and ATTaz_0_CG10360 and ATTaz_0_CG10700 and ATTaz_0_CG10710 and ATTaz_0_CG11200 and ATTaz_0_1G42060 and ATTaz_0_1G59500 and ATTaz_0_1G70150 and ATTaz_0_2G13910 and ATTaz_0_2G29660 and ATTaz_0_2G29860 and ATTaz_0_3G30370 and ATTaz_0_3G46400 and ATTaz_0_4G28460 and AtCg00070 and AtCg00080 and AtCg00220 and AtCg00300 and AtCg00550 and AtCg00560 and AtCg00570 and AtCg00580 and AtCg00690 and AtCg00700

1170. photosystem II, EC 1.10.3.9
   2 H2O, water [chloroplast] + 4 H+, proton [chloroplast] + 4 Photon [chloroplast] + 2 Plastoquinone-9 [chloroplast] + 0.00847227 prot_G00279 [chloroplast] + 0.0043989 prot_G00287 [chloroplast] + 0.00585607 prot_G00307 [chloroplast] + 0.00411388 prot_G00566 [chloroplast] + 0.00354605 prot_G00567 [chloroplast] + 0.00863284 prot_G00585 [chloroplast] + 0.0105903 prot_G00714 [chloroplast] + 0.00334461 prot_G00915 [chloroplast] + 0.00721216 prot_G01119 [chloroplast] + 0.0170967 prot_G01589 [chloroplast] + 0.00340117 prot_G01624 [chloroplast] + 0.0118793 prot_G01643 [chloroplast] + 0.0266649 prot_G01705 [chloroplast] + 0.0114665 prot_G01724 [chloroplast] + 0.00342562 prot_P56779 [chloroplast] + 0.00150243 prot_P56781 [chloroplast] + 0.0025454 prot_P56782 [chloroplast] + 0.00239724 prot_P56790 [chloroplast] + 0.00163125 prot_P60129 [chloroplast] + 0.00139477 prot_P61839 [chloroplast] + 0.00161446 prot_P62095 [chloroplast] + 0.00152104 prot_P62100 [chloroplast] + 0.00138054 prot_P62109 [chloroplast] + 0.00172321 prot_P62113 [chloroplast] -> O2, oxygen [chloroplast] + 4 H+, proton [thylakoidLumen] + 2 Plastoquinol-9 [chloroplast]
   Genes: ATTaz_0_CG10310 and ATTaz_0_CG10360 and ATTaz_0_CG10570 and ATTaz_0_CG10700 and ATTaz_0_CG11200 and ATTaz_0_1G42060 and ATTaz_0_1G59500 and ATTaz_0_1G70150 and ATTaz_0_2G13910 and ATTaz_0_2G29660 and ATTaz_0_2G29860 and ATTaz_0_3G30370 and ATTaz_0_3G46400 and ATTaz_0_4G28460 and AtCg00070 and AtCg00080 and AtCg00220 and AtCg00300 and AtCg00550 and AtCg00560 and AtCg00570 and AtCg00580 and AtCg00690 and AtCg00700

1171. photosystem II, EC 1.10.3.9
   2 H2O, water [chloroplast] + 4 H+, proton [chloroplast] + 4 Photon [chloroplast] + 2 Plastoquinone-9 [chloroplast] + 0.00847227 prot_G00279 [chloroplast] + 0.0043989 prot_G00287 [chloroplast] + 0.00585607 prot_G00307 [chloroplast] + 0.00411388 prot_G00566 [chloroplast] + 0.00354605 prot_G00567 [chloroplast] + 0.00863284 prot_G00585 [chloroplast] + 0.0105903 prot_G00714 [chloroplast] + 0.00334461 prot_G00915 [chloroplast] + 0.00721216 prot_G01119 [chloroplast] + 0.0170967 prot_G01597 [chloroplast] + 0.00340117 prot_G01626 [chloroplast] + 0.0118793 prot_G01643 [chloroplast] + 0.0266649 prot_G01705 [chloroplast] + 0.0114665 prot_G01724 [chloroplast] + 0.00342562 prot_P56779 [chloroplast] + 0.00150243 prot_P56781 [chloroplast] + 0.0025454 prot_P56782 [chloroplast] + 0.00239724 prot_P56790 [chloroplast] + 0.00163125 prot_P60129 [chloroplast] + 0.00139477 prot_P61839 [chloroplast] + 0.00161446 prot_P62095 [chloroplast] + 0.00152104 prot_P62100 [chloroplast] + 0.00138054 prot_P62109 [chloroplast] + 0.00172321 prot_P62113 [chloroplast] -> O2, oxygen [chloroplast] + 4 H+, proton [thylakoidLumen] + 2 Plastoquinol-9 [chloroplast]
   Genes: ATTaz_0_CG10310 and ATTaz_0_CG10360 and ATTaz_0_CG10560 and ATTaz_0_CG10710 and ATTaz_0_CG11200 and ATTaz_0_1G42060 and ATTaz_0_1G59500 and ATTaz_0_1G70150 and ATTaz_0_2G13910 and ATTaz_0_2G29660 and ATTaz_0_2G29860 and ATTaz_0_3G30370 and ATTaz_0_3G46400 and ATTaz_0_4G28460 and AtCg00070 and AtCg00080 and AtCg00220 and AtCg00300 and AtCg00550 and AtCg00560 and AtCg00570 and AtCg00580 and AtCg00690 and AtCg00700

1172. photosystem II, EC 1.10.3.9
   2 H2O, water [chloroplast] + 4 H+, proton [chloroplast] + 4 Photon [chloroplast] + 2 Plastoquinone-9 [chloroplast] + 0.00847227 prot_G00279 [chloroplast] + 0.0043989 prot_G00287 [chloroplast] + 0.00585607 prot_G00307 [chloroplast] + 0.00411388 prot_G00566 [chloroplast] + 0.00354605 prot_G00567 [chloroplast] + 0.00863284 prot_G00585 [chloroplast] + 0.0105903 prot_G00714 [chloroplast] + 0.00334461 prot_G00915 [chloroplast] + 0.00721216 prot_G01119 [chloroplast] + 0.0170967 prot_G01589 [chloroplast] + 0.00340117 prot_G01624 [chloroplast] + 0.0118793 prot_G01643 [chloroplast] + 0.00884852 prot_G01678 [chloroplast] + 0.0266649 prot_G01705 [chloroplast] + 0.00342562 prot_P56779 [chloroplast] + 0.00150243 prot_P56781 [chloroplast] + 0.0025454 prot_P56782 [chloroplast] + 0.00239724 prot_P56790 [chloroplast] + 0.00163125 prot_P60129 [chloroplast] + 0.00139477 prot_P61839 [chloroplast] + 0.00161446 prot_P62095 [chloroplast] + 0.00152104 prot_P62100 [chloroplast] + 0.00138054 prot_P62109 [chloroplast] + 0.00172321 prot_P62113 [chloroplast] -> O2, oxygen [chloroplast] + 4 H+, proton [thylakoidLumen] + 2 Plastoquinol-9 [chloroplast]
   Genes: ATTaz_0_CG10250 and ATTaz_0_CG10360 and ATTaz_0_CG10570 and ATTaz_0_CG10700 and ATTaz_0_CG11200 and ATTaz_0_1G42060 and ATTaz_0_1G59500 and ATTaz_0_1G70150 and ATTaz_0_2G13910 and ATTaz_0_2G29660 and ATTaz_0_2G29860 and ATTaz_0_3G30370 and ATTaz_0_3G46400 and ATTaz_0_4G28460 and AtCg00070 and AtCg00080 and AtCg00220 and AtCg00300 and AtCg00550 and AtCg00560 and AtCg00570 and AtCg00580 and AtCg00690 and AtCg00700

1173. photosystem II, EC 1.10.3.9
   2 H2O, water [chloroplast] + 4 H+, proton [chloroplast] + 4 Photon [chloroplast] + 2 Plastoquinone-9 [chloroplast] + 0.00847227 prot_G00279 [chloroplast] + 0.0043989 prot_G00287 [chloroplast] + 0.00585607 prot_G00307 [chloroplast] + 0.00411388 prot_G00566 [chloroplast] + 0.00354605 prot_G00567 [chloroplast] + 0.00863284 prot_G00585 [chloroplast] + 0.0105903 prot_G00714 [chloroplast] + 0.00334461 prot_G00915 [chloroplast] + 0.00721216 prot_G01119 [chloroplast] + 0.0170967 prot_G01597 [chloroplast] + 0.00340117 prot_G01626 [chloroplast] + 0.0118793 prot_G01643 [chloroplast] + 0.00884852 prot_G01678 [chloroplast] + 0.0266649 prot_G01705 [chloroplast] + 0.00342562 prot_P56779 [chloroplast] + 0.00150243 prot_P56781 [chloroplast] + 0.0025454 prot_P56782 [chloroplast] + 0.00239724 prot_P56790 [chloroplast] + 0.00163125 prot_P60129 [chloroplast] + 0.00139477 prot_P61839 [chloroplast] + 0.00161446 prot_P62095 [chloroplast] + 0.00152104 prot_P62100 [chloroplast] + 0.00138054 prot_P62109 [chloroplast] + 0.00172321 prot_P62113 [chloroplast] -> O2, oxygen [chloroplast] + 4 H+, proton [thylakoidLumen] + 2 Plastoquinol-9 [chloroplast]
   Genes: ATTaz_0_CG10250 and ATTaz_0_CG10360 and ATTaz_0_CG10560 and ATTaz_0_CG10710 and ATTaz_0_CG11200 and ATTaz_0_1G42060 and ATTaz_0_1G59500 and ATTaz_0_1G70150 and ATTaz_0_2G13910 and ATTaz_0_2G29660 and ATTaz_0_2G29860 and ATTaz_0_3G30370 and ATTaz_0_3G46400 and ATTaz_0_4G28460 and AtCg00070 and AtCg00080 and AtCg00220 and AtCg00300 and AtCg00550 and AtCg00560 and AtCg00570 and AtCg00580 and AtCg00690 and AtCg00700

1174. photosystem II, EC 1.10.3.9
   2 H2O, water [chloroplast] + 4 H+, proton [chloroplast] + 4 Photon [chloroplast] + 2 Plastoquinone-9 [chloroplast] + 0.00847227 prot_G00279 [chloroplast] + 0.0043989 prot_G00287 [chloroplast] + 0.00585607 prot_G00307 [chloroplast] + 0.00411388 prot_G00566 [chloroplast] + 0.00354605 prot_G00567 [chloroplast] + 0.00863284 prot_G00585 [chloroplast] + 0.0105903 prot_G00714 [chloroplast] + 0.00334461 prot_G00915 [chloroplast] + 0.00721216 prot_G01119 [chloroplast] + 0.0170967 prot_G01597 [chloroplast] + 0.00340117 prot_G01624 [chloroplast] + 0.0118793 prot_G01643 [chloroplast] + 0.0266649 prot_G01705 [chloroplast] + 0.0114665 prot_G01724 [chloroplast] + 0.00342562 prot_P56779 [chloroplast] + 0.00150243 prot_P56781 [chloroplast] + 0.0025454 prot_P56782 [chloroplast] + 0.00239724 prot_P56790 [chloroplast] + 0.00163125 prot_P60129 [chloroplast] + 0.00139477 prot_P61839 [chloroplast] + 0.00161446 prot_P62095 [chloroplast] + 0.00152104 prot_P62100 [chloroplast] + 0.00138054 prot_P62109 [chloroplast] + 0.00172321 prot_P62113 [chloroplast] -> O2, oxygen [chloroplast] + 4 H+, proton [thylakoidLumen] + 2 Plastoquinol-9 [chloroplast]
   Genes: ATTaz_0_CG10310 and ATTaz_0_CG10360 and ATTaz_0_CG10560 and ATTaz_0_CG10570 and ATTaz_0_CG11200 and ATTaz_0_1G42060 and ATTaz_0_1G59500 and ATTaz_0_1G70150 and ATTaz_0_2G13910 and ATTaz_0_2G29660 and ATTaz_0_2G29860 and ATTaz_0_3G30370 and ATTaz_0_3G46400 and ATTaz_0_4G28460 and AtCg00070 and AtCg00080 and AtCg00220 and AtCg00300 and AtCg00550 and AtCg00560 and AtCg00570 and AtCg00580 and AtCg00690 and AtCg00700

1175. photosystem II, EC 1.10.3.9
   2 H2O, water [chloroplast] + 4 H+, proton [chloroplast] + 4 Photon [chloroplast] + 2 Plastoquinone-9 [chloroplast] + 0.00847227 prot_G00279 [chloroplast] + 0.0043989 prot_G00287 [chloroplast] + 0.00585607 prot_G00307 [chloroplast] + 0.00411388 prot_G00566 [chloroplast] + 0.00354605 prot_G00567 [chloroplast] + 0.00863284 prot_G00585 [chloroplast] + 0.0105903 prot_G00714 [chloroplast] + 0.00334461 prot_G00915 [chloroplast] + 0.00721216 prot_G01119 [chloroplast] + 0.0170967 prot_G01597 [chloroplast] + 0.00340117 prot_G01624 [chloroplast] + 0.0118793 prot_G01643 [chloroplast] + 0.00884852 prot_G01678 [chloroplast] + 0.0266649 prot_G01705 [chloroplast] + 0.00342562 prot_P56779 [chloroplast] + 0.00150243 prot_P56781 [chloroplast] + 0.0025454 prot_P56782 [chloroplast] + 0.00239724 prot_P56790 [chloroplast] + 0.00163125 prot_P60129 [chloroplast] + 0.00139477 prot_P61839 [chloroplast] + 0.00161446 prot_P62095 [chloroplast] + 0.00152104 prot_P62100 [chloroplast] + 0.00138054 prot_P62109 [chloroplast] + 0.00172321 prot_P62113 [chloroplast] -> O2, oxygen [chloroplast] + 4 H+, proton [thylakoidLumen] + 2 Plastoquinol-9 [chloroplast]
   Genes: ATTaz_0_CG10250 and ATTaz_0_CG10360 and ATTaz_0_CG10560 and ATTaz_0_CG10570 and ATTaz_0_CG11200 and ATTaz_0_1G42060 and ATTaz_0_1G59500 and ATTaz_0_1G70150 and ATTaz_0_2G13910 and ATTaz_0_2G29660 and ATTaz_0_2G29860 and ATTaz_0_3G30370 and ATTaz_0_3G46400 and ATTaz_0_4G28460 and AtCg00070 and AtCg00080 and AtCg00220 and AtCg00300 and AtCg00550 and AtCg00560 and AtCg00570 and AtCg00580 and AtCg00690 and AtCg00700

1176. photosystem II, EC 1.10.3.9
   2 H2O, water [chloroplast] + 4 H+, proton [chloroplast] + 4 Photon [chloroplast] + 2 Plastoquinone-9 [chloroplast] + 0.00847227 prot_G00279 [chloroplast] + 0.0043989 prot_G00287 [chloroplast] + 0.00585607 prot_G00307 [chloroplast] + 0.00411388 prot_G00566 [chloroplast] + 0.00354605 prot_G00567 [chloroplast] + 0.00863284 prot_G00585 [chloroplast] + 0.00334461 prot_G00915 [chloroplast] + 0.00721216 prot_G01119 [chloroplast] + 0.0106272 prot_G01304 [chloroplast] + 0.0170967 prot_G01604 [chloroplast] + 0.00884852 prot_G01678 [chloroplast] + 0.00340117 prot_G01683 [chloroplast] + 0.0118793 prot_G01703 [chloroplast] + 0.0266649 prot_G01705 [chloroplast] + 0.00342562 prot_P56779 [chloroplast] + 0.00150243 prot_P56781 [chloroplast] + 0.0025454 prot_P56782 [chloroplast] + 0.00239724 prot_P56790 [chloroplast] + 0.00163125 prot_P60129 [chloroplast] + 0.00139477 prot_P61839 [chloroplast] + 0.00161446 prot_P62095 [chloroplast] + 0.00152104 prot_P62100 [chloroplast] + 0.00138054 prot_P62109 [chloroplast] + 0.00172321 prot_P62113 [chloroplast] -> O2, oxygen [chloroplast] + 4 H+, proton [thylakoidLumen] + 2 Plastoquinol-9 [chloroplast]
   Genes: ATTaz_0_CG10110 and ATTaz_0_CG10250 and ATTaz_0_CG10360 and ATTaz_0_CG10850 and ATTaz_0_CG11000 and ATTaz_0_1G42060 and ATTaz_0_1G59500 and ATTaz_0_1G70150 and ATTaz_0_2G13910 and ATTaz_0_2G29660 and ATTaz_0_2G29860 and ATTaz_0_3G30370 and ATTaz_0_4G28460 and ATTaz_0_5G64940 and AtCg00070 and AtCg00080 and AtCg00220 and AtCg00300 and AtCg00550 and AtCg00560 and AtCg00570 and AtCg00580 and AtCg00690 and AtCg00700

1177. photosystem II, EC 1.10.3.9
   2 H2O, water [chloroplast] + 4 H+, proton [chloroplast] + 4 Photon [chloroplast] + 2 Plastoquinone-9 [chloroplast] + 0.00847227 prot_G00279 [chloroplast] + 0.0043989 prot_G00287 [chloroplast] + 0.00585607 prot_G00307 [chloroplast] + 0.00411388 prot_G00566 [chloroplast] + 0.00354605 prot_G00567 [chloroplast] + 0.00863284 prot_G00585 [chloroplast] + 0.0105903 prot_G00714 [chloroplast] + 0.00334461 prot_G00915 [chloroplast] + 0.00721216 prot_G01119 [chloroplast] + 0.00340117 prot_G01583 [chloroplast] + 0.011025 prot_G01648 [chloroplast] + 0.0266649 prot_G01705 [chloroplast] + 0.0170967 prot_G01706 [chloroplast] + 0.0114665 prot_G01724 [chloroplast] + 0.00342562 prot_P56779 [chloroplast] + 0.00150243 prot_P56781 [chloroplast] + 0.0025454 prot_P56782 [chloroplast] + 0.00239724 prot_P56790 [chloroplast] + 0.00163125 prot_P60129 [chloroplast] + 0.00139477 prot_P61839 [chloroplast] + 0.00161446 prot_P62095 [chloroplast] + 0.00152104 prot_P62100 [chloroplast] + 0.00138054 prot_P62109 [chloroplast] + 0.00172321 prot_P62113 [chloroplast] -> O2, oxygen [chloroplast] + 4 H+, proton [thylakoidLumen] + 2 Plastoquinol-9 [chloroplast]
   Genes: ATTaz_0_CG10190 and ATTaz_0_CG10310 and ATTaz_0_CG10360 and ATTaz_0_CG10990 and ATTaz_0_CG11080 and ATTaz_0_1G42060 and ATTaz_0_1G59500 and ATTaz_0_1G70150 and ATTaz_0_2G13910 and ATTaz_0_2G29660 and ATTaz_0_2G29860 and ATTaz_0_3G30370 and ATTaz_0_3G46400 and ATTaz_0_4G28460 and AtCg00070 and AtCg00080 and AtCg00220 and AtCg00300 and AtCg00550 and AtCg00560 and AtCg00570 and AtCg00580 and AtCg00690 and AtCg00700

1178. photosystem II, EC 1.10.3.9
   2 H2O, water [chloroplast] + 4 H+, proton [chloroplast] + 4 Photon [chloroplast] + 2 Plastoquinone-9 [chloroplast] + 0.00847227 prot_G00279 [chloroplast] + 0.0043989 prot_G00287 [chloroplast] + 0.00585607 prot_G00307 [chloroplast] + 0.00411388 prot_G00566 [chloroplast] + 0.00354605 prot_G00567 [chloroplast] + 0.00863284 prot_G00585 [chloroplast] + 0.0105903 prot_G00714 [chloroplast] + 0.00334461 prot_G00915 [chloroplast] + 0.00721216 prot_G01119 [chloroplast] + 0.00340117 prot_G01583 [chloroplast] + 0.011025 prot_G01648 [chloroplast] + 0.00884852 prot_G01678 [chloroplast] + 0.0266649 prot_G01705 [chloroplast] + 0.0170967 prot_G01706 [chloroplast] + 0.00342562 prot_P56779 [chloroplast] + 0.00150243 prot_P56781 [chloroplast] + 0.0025454 prot_P56782 [chloroplast] + 0.00239724 prot_P56790 [chloroplast] + 0.00163125 prot_P60129 [chloroplast] + 0.00139477 prot_P61839 [chloroplast] + 0.00161446 prot_P62095 [chloroplast] + 0.00152104 prot_P62100 [chloroplast] + 0.00138054 prot_P62109 [chloroplast] + 0.00172321 prot_P62113 [chloroplast] -> O2, oxygen [chloroplast] + 4 H+, proton [thylakoidLumen] + 2 Plastoquinol-9 [chloroplast]
   Genes: ATTaz_0_CG10190 and ATTaz_0_CG10250 and ATTaz_0_CG10360 and ATTaz_0_CG10990 and ATTaz_0_CG11080 and ATTaz_0_1G42060 and ATTaz_0_1G59500 and ATTaz_0_1G70150 and ATTaz_0_2G13910 and ATTaz_0_2G29660 and ATTaz_0_2G29860 and ATTaz_0_3G30370 and ATTaz_0_3G46400 and ATTaz_0_4G28460 and AtCg00070 and AtCg00080 and AtCg00220 and AtCg00300 and AtCg00550 and AtCg00560 and AtCg00570 and AtCg00580 and AtCg00690 and AtCg00700

Subsystem: Lightreactions